Peptide metabolism in Campylobacter jejuni subsp jejuni 84 25
Subsystem of AGORA2 Campylobacter jejuni subsp jejuni 84 25, a genome-scale metabolic model of Campylobacter jejuni subsp jejuni 84 25, version 2.01. It holds 18 reactions and 3 genes.

reaction | equation | compartment | EC | gene rule | PMID
Hydrolysis of L-alanyl-L-aspartate | L-alanyl-L-aspartate + H2O <=> L-alanine + L-aspartate | cytosol | 3.4.11.23 | CJJ8425_RS08225 or CJJ8425_RS04480 or CJJ8425_RS04760 | -
Hydrolysis of L-alanyl-L-glutamine | L-alanyl-L-glutamine + H2O <=> L-alanine + L-glutamine | cytosol | 3.4.11.23 | CJJ8425_RS08225 or CJJ8425_RS04480 or CJJ8425_RS04760 | -
Hydrolysis of L-alanyl-L-glutamate | L-alanyl-L-glutamate + H2O <=> L-alanine + L-glutamate | cytosol | 3.4.11.23 | CJJ8425_RS08225 or CJJ8425_RS04480 or CJJ8425_RS04760 | -
Hydrolysis of L-alanylglycine | L-alanylglycine + H2O <=> L-alanine + Glycine | cytosol | 3.4.11.23 | CJJ8425_RS08225 or CJJ8425_RS04480 or CJJ8425_RS04760 | -
Hydrolysis of L-alanyl-L-histidine | L-alanyl-L-histidine + H2O <=> L-alanine + L-histidine | cytosol | 3.4.11.23 | CJJ8425_RS08225 or CJJ8425_RS04480 or CJJ8425_RS04760 | -
Hydrolysis of L-alanyl-L-leucine | L-alanyl-L-leucine + H2O <=> L-alanine + L-leucine | cytosol | 3.4.11.23 | CJJ8425_RS08225 or CJJ8425_RS04480 or CJJ8425_RS04760 | -
Hydrolysis of L-alanyl-L-threonine | L-alanyl-L-threonine + H2O <=> L-alanine + L-threonine | cytosol | 3.4.11.23 | CJJ8425_RS08225 or CJJ8425_RS04480 or CJJ8425_RS04760 | -
Hydrolysis of L-methionyl-L-alanine | H2O + L-methionyl-L-alanine <=> L-alanine + L-methionine | cytosol | 3.4.11.23 | CJJ8425_RS08225 or CJJ8425_RS04480 or CJJ8425_RS04760 | -
Hydrolysis of Glycyl-L-methionine | Glycyl-L-methionine + H2O <=> Glycine + L-methionine | cytosol | 3.4.11.23 | CJJ8425_RS08225 or CJJ8425_RS04480 or CJJ8425_RS04760 | -
Hydrolysis of Glycyl-L-asparagine | Glycyl-L-asparagine + H2O <=> L-asparagine + Glycine | cytosol | 3.4.11.23 | CJJ8425_RS08225 or CJJ8425_RS04480 or CJJ8425_RS04760 | -
Hydrolysis of Glycyl-L-aspartate | Glycyl-L-aspartate + H2O <=> L-aspartate + Glycine | cytosol | 3.4.11.23 | CJJ8425_RS08225 or CJJ8425_RS04480 or CJJ8425_RS04760 | -
Hydrolysis of Glycyl-L-glutamine | Glycyl-L-glutamine + H2O <=> L-glutamine + Glycine | cytosol | 3.4.11.23 | CJJ8425_RS08225 or CJJ8425_RS04480 or CJJ8425_RS04760 | -
Hydrolysis of Glycyl-L-glutamate | Glycyl-L-glutamate + H2O <=> L-glutamate + Glycine | cytosol | 3.4.11.23 | CJJ8425_RS08225 or CJJ8425_RS04480 or CJJ8425_RS04760 | -
Hydrolysis of Glycylleucine | Glycylleucine + H2O <=> Glycine + L-leucine | cytosol | 3.4.11.2 | CJJ8425_RS08225 or CJJ8425_RS04480 or CJJ8425_RS04760 | -
Hydrolysis of Glycylphenylalanine | Glycylphenylalanine + H2O <=> Glycine + L-phenylalanine | cytosol | 3.4.11.2 | CJJ8425_RS08225 or CJJ8425_RS04480 or CJJ8425_RS04760 | -
Hydrolysis of Prolylglycine | Glycylproline + H2O <=> Glycine + L-proline | cytosol | 3.4.13.18 | CJJ8425_RS08225 or CJJ8425_RS04480 or CJJ8425_RS04760 | -
Hydrolysis of Glycyl-L-tyrosine | Glycyl-L-tyrosine + H2O <=> Glycine + L-tyrosine | cytosol | 3.4.11.23 | CJJ8425_RS08225 or CJJ8425_RS04480 or CJJ8425_RS04760 | -
Gly-Cys aminopeptidase | Gly-Cys + H2O => L-cysteine + Glycine | cytosol | - | CJJ8425_RS08225 or CJJ8425_RS04480 or CJJ8425_RS04760 | -